A KEGG organism pathway
Organism: Scyliorhinus canicula (smaller spotted catshark) (Eukaryotes > Animals > other Vertebrates > Cartilaginous fishes) (part 9 of 10)
The steps and any description are KEGG's general ones. This genome's genes are matched to them by orthology.

Further reactions:
D-Ornithine <=> 5-Amino-2-oxopentanoic acid. D-Ornithine + H2O + Oxygen <=> 5-Amino-2-oxopentanoic acid + Ammonia + Hydrogen peroxide (R02457, EC 1.4.3.3). Catalysed by D-amino-acid oxidase: 119977753.
Lactosylceramide <=> Glucosylceramide. Lactosylceramide + H2O <=> Glucosylceramide + D-Galactose (R03355, EC 3.2.1.23). Catalysed by beta-galactosidase: glb1.
Lactosylceramide <=> GA2. UDP-N-acetyl-D-galactosamine + Lactosylceramide <=> UDP + GA2 (R05938, EC 2.4.1.92). Catalysed by (N-Acetylneuraminyl)-galactosylglucosylceramide N-acetylgalactosaminyltransferase: 119958083, 119958084.
Asialo-GM1 <=> GM1b. CMP-N-acetylneuraminate + Asialo-GM1 <=> CMP + GM1b (R05957, EC 2.4.3.2). Catalysed by beta-galactoside alpha-2,3-sialyltransferase (sialyltransferase 4A): 119972307; beta-galactoside alpha-2,3-sialyltransferase (sialyltransferase 4B): st3gal8, st3gal2.
GM1b <=> GD1c. CMP-N-acetylneuraminate + GM1b <=> CMP + GD1c (R05958). Catalysed by alpha-N-acetyl-neuraminate alpha-2,8-sialyltransferase (sialyltransferase 8E): st8sia5.
Lactosylceramide <=> Lactosylceramide sulfate. 3'-Phosphoadenylyl sulfate + Lactosylceramide <=> Adenosine 3',5'-bisphosphate + Lactosylceramide sulfate (R12960, EC 2.8.2.11). Catalysed by galactosylceramide sulfotransferase: gal3st1a.
Lactosylceramide sulfate <=> Gangliotriaosylceramide-II3 sulfate. UDP-N-acetyl-D-galactosamine + Lactosylceramide sulfate <=> UDP + Gangliotriaosylceramide-II3 sulfate (R12962, EC 2.4.1.92). Catalysed by (N-Acetylneuraminyl)-galactosylglucosylceramide N-acetylgalactosaminyltransferase: 119958083, 119958084.
Lactosylceramide sulfate <=> Gangliotriaosylceramide-II3 sulfate. Gangliotriaosylceramide-II3 sulfate + H2O <=> Lactosylceramide sulfate + N-Acetyl-D-galactosamine (R12963, EC 3.2.1.52). Catalysed by hexosaminidase: hexb.
Lactosylceramide <=> Lactosylceramide sulfate. Lactosylceramide sulfate + H2O <=> Lactosylceramide + Sulfate (R12961, EC 3.1.6.8). Catalysed by arylsulfatase A: arsa.
Cys-Gly <=> Glycine + L-Cysteine. Cys-Gly + H2O <=> L-Cysteine + Glycine (R00899, EC 3.4.11.1, 3.4.11.2). Catalysed by leucyl aminopeptidase: 119957307; aminopeptidase N: 119958593, 119974802; cytosol aminopeptidase: lap3 (119963049).
(5-L-Glutamyl)-L-amino acid <=> 5-Oxoproline. (5-L-Glutamyl)-L-amino acid <=> 5-Oxoproline + L-Amino acid (R03749, EC 4.3.2.9). Catalysed by gamma-glutamylcyclotransferase: 119965911.
Glutathione <=> R-S-Glutathione. RX + Glutathione <=> Halide + R-S-Glutathione (R03522, EC 2.5.1.18). Catalysed by prostaglandin-H2 D-isomerase / glutathione transferase: 119963514; glutathione S-transferase kappa 1: 119951015; glutathione transferase: lancl1 (119958137).
R-S-Cysteinylglycine <=> S-Substituted L-cysteine. R-S-Cysteinylglycine + H2O <=> S-Substituted L-cysteine + Glycine (R04951, EC 3.4.11.1, 3.4.11.2). Catalysed by leucyl aminopeptidase: 119957307; aminopeptidase N: 119958593, 119974802; cytosol aminopeptidase: lap3.
Glutathione <=> 5-Oxoproline + Cys-Gly. Glutathione <=> Cys-Gly + 5-Oxoproline (R11861, EC 4.3.2.7). Catalysed by glutathione-specific gamma-glutamylcyclotransferase: chac1 (119956040), chac2 (119972776).
Glutathione disulfide <=> Glutathione. Hydrogen peroxide + 2 Glutathione <=> Glutathione disulfide + 2 H2O (R00274, EC 1.11.1.9). Catalysed by glutathione peroxidase: gpx9 (119956212), gpx2 (119957218), 119962808, gpx7 (119964573), gpx3 (119965452).
Glutathione disulfide <=> Glutathione. Insulin + 2 Glutathione <=> Reduced insulin + Glutathione disulfide (R02824, EC 1.8.4.2). Catalysed by protein-disulfide reductase (glutathione): txndc12 (119964581).
Glutathione disulfide <=> Glutathione. Lipid hydroperoxide + 2 Glutathione <=> Lipid + Glutathione disulfide + 2 H2O (R03167, EC 1.11.1.12). Catalysed by phospholipid-hydroperoxide glutathione peroxidase: 119952952.
Glutathione disulfide <=> Glutathione. Protein dithiol + Glutathione disulfide <=> Protein disulfide + 2 Glutathione (R03915, EC 1.8.4.2). Catalysed by protein-disulfide reductase (glutathione): txndc12.
Glutathione disulfide <=> Glutathione. 2 Glutathione + ROOH <=> Glutathione disulfide + H2O + ROH (R12578, EC 1.11.1.27). Catalysed by peroxiredoxin 6: 119951436, prdx6.
Lc4Cer <=> 3'-isoLM1. CMP-N-acetylneuraminate + Lc4Cer <=> CMP + 3'-isoLM1 (R06153, EC 2.4.3.6). Catalysed by N-acetyllactosaminide alpha-2,3-sialyltransferase (sialyltransferase 6): st3gal3a (119964467).
Lc4Cer <=> IV2Fuc-Lc4Cer. GDP-L-fucose + Lc4Cer <=> GDP + IV2Fuc-Lc4Cer (R06156, EC 2.4.1.69). Catalysed by galactoside 2-L-fucosyltransferase 1/2: 119954556, 119973811.
Lc4Cer <=> (Gal)3 (Glc)1 (GlcNAc)1 (Cer)1. UDP-D-galactose + Lc4Cer <=> UDP + G00038 (R06169, EC 2.4.1.87). Catalysed by N-acetyllactosaminide 3-alpha-galactosyltransferase: 119976141.
(Gal)3 (Glc)1 (GlcNAc)1 (Cer)1 <=> Type IB glycolipid. GDP-L-fucose + G00038 <=> GDP + Type IB glycolipid (R06170, EC 2.4.1.69). Catalysed by galactoside 2-L-fucosyltransferase 1/2: 119954556, 119973811.
nLc5Cer <=> nLc6Cer. UDP-D-galactose + nLc5Cer <=> UDP + nLc6Cer (R06033, EC 2.4.1.-). Catalysed by beta-1,4-galactosyltransferase 1: 119952948, 119969891; beta-1,4-galactosyltransferase 4: b4galt4.
nLc6Cer <=> (Gal)3 (Glc)1 (GlcNAc)3 (Cer)1. UDP-N-acetyl-D-glucosamine + nLc6Cer <=> UDP + G00077 (R06189, EC 2.4.1.150). Catalysed by N-acetyllactosaminide beta-1,6-N-acetylglucosaminyltransferase: 119965958.
Paragloboside <=> IV3Gala-nLc4-Cer. UDP-D-galactose + Paragloboside <=> UDP + IV3Gala-nLc4-Cer (R05978, EC 2.4.1.87). Catalysed by N-acetyllactosaminide 3-alpha-galactosyltransferase: 119976141.
IV3Gala-nLc4-Cer <=> Type II B antigen. GDP-L-fucose + IV3Gala-nLc4-Cer <=> GDP + Type II B antigen (R06027, EC 2.4.1.-). Catalysed by galactoside 2-L-fucosyltransferase 1/2: 119954556, 119973811.
Paragloboside <=> IV2Fuc-nLc4Cer. GDP-L-fucose + Paragloboside <=> GDP + IV2Fuc-nLc4Cer (R06024, EC 2.4.1.69). Catalysed by galactoside 2-L-fucosyltransferase 1/2: 119954556, 119973811.
IV2Fuc-nLc4Cer <=> III3,IV2Fuc-nLc4Cer. GDP-L-fucose + IV2Fuc-nLc4Cer <=> GDP + III3,IV2Fuc-nLc4Cer (R06095, EC 2.4.1.152). Catalysed by 4-galactosyl-N-acetylglucosaminide 3-alpha-L-fucosyltransferase: 119967266, 119967268, 119967269.
Paragloboside <=> III3Fuc-nLc4Cer. GDP-L-fucose + Paragloboside <=> GDP + III3Fuc-nLc4Cer (R06025, EC 2.4.1.152). Catalysed by 4-galactosyl-N-acetylglucosaminide 3-alpha-L-fucosyltransferase: 119967266, 119967268, 119967269.
Paragloboside <=> IV4Gala-nLc4-Cer. UDP-D-galactose + Paragloboside <=> UDP + IV4Gala-nLc4-Cer (R11375, EC 2.4.1.228). Catalysed by lactosylceramide 4-alpha-galactosyltransferase: 119955325.
Dolichyl diphosphate <=> Dolichyl phosphate. Dolichyl diphosphate + H2O <=> Dolichyl phosphate + Orthophosphate (R01004, EC 3.6.1.43). Catalysed by dolichyldiphosphatase: dolpp1 (119955590).
Peptide <=> L-Proline. Peptide + H2O <=> L-Proline + Peptide (R00135, EC 3.4.11.5). Catalysed by cytosol aminopeptidase: lap3.
Pyridoxal <=> Pyridoxal phosphate. Pyridoxal phosphate + H2O <=> Pyridoxal + Orthophosphate (R00173, EC 3.1.3.74). Catalysed by pyridoxal phosphatase: 119976493; pyridoxal phosphate phosphatase PHOSPHO2: phospho2.
P1,P3-Bis(5'-adenosyl) triphosphate <=> ADP. P1,P3-Bis(5'-adenosyl) triphosphate + H2O <=> ADP + AMP (R00187, EC 3.6.1.29). Catalysed by bis(5'-adenosyl)-triphosphatase: fhit (119973065); ectonucleotide pyrophosphatase/phosphodiesterase family member 4: enpp4 (119967407).
4-Hydroxy-2-oxoglutarate <=> Glyoxylate. 4-Hydroxy-2-oxoglutarate <=> Pyruvate + Glyoxylate (R00470, EC 4.1.3.16). Catalysed by 4-hydroxy-2-oxoglutarate aldolase: hoga1.
L-Asparagine <=> L-Aspartate. L-Asparagine + H2O <=> L-Aspartate + Ammonia (R00485, EC 3.5.1.1). Catalysed by L-asparaginase / beta-aspartyl-peptidase: 119967971.
ITP <=> IDP. ITP + H2O <=> IDP + Orthophosphate (R00719, EC 3.6.1.5). Catalysed by apyrase: 119955927, entpd3.
IDP <=> IMP. IDP + H2O <=> IMP + Orthophosphate (R00961, EC 3.6.1.5, 3.6.1.6, 3.6.1.64). Catalysed by apyrase: 119955927, entpd3; ectonucleoside triphosphate diphosphohydrolase 5/6: entpd5a, entpd6; soluble calcium-activated nucleotidase 1: cant1a; ectonucleoside triphosphate diphosphohydrolase 4: entpd4; U8 snoRNA-decapping enzyme: 119961414.
ITP <=> IMP. ITP + H2O <=> IMP + Diphosphate (R00720, EC 3.6.1.66). Catalysed by XTP/dITP diphosphohydrolase: itpa.
ITP <=> IDP. ATP + IDP <=> ADP + ITP (R00722, EC 2.7.4.6). Catalysed by nucleoside-diphosphate kinase: 119964933.
Ethanol <=> Acetaldehyde. Ethanol + NADP+ <=> Acetaldehyde + NADPH + H+ (R00746, EC 1.1.1.2). Catalysed by alcohol dehydrogenase (NADP+): akr1a1a, akr1a1b.
Ethanol <=> Acetaldehyde. Ethanol + NAD+ <=> Acetaldehyde + NADH + H+ (R00754, EC 1.1.1.1). Catalysed by S-(hydroxymethyl)glutathione dehydrogenase / alcohol dehydrogenase: 119963526.
P1,P4-Bis(5'-uridyl) tetraphosphate <=> UTP. P1,P4-Bis(5'-uridyl) tetraphosphate + H2O <=> UTP + UMP (R00969, EC 3.6.1.17). Catalysed by bis(5'-nucleosidyl)-tetraphosphatase: nudt2.
Dolichyl phosphate D-mannose <=> GDP-mannose + Dolichyl phosphate. GDP-mannose + Dolichyl phosphate <=> GDP + Dolichyl phosphate D-mannose (R01009, EC 2.4.1.83). Catalysed by dolichol phosphate-mannose biosynthesis regulatory protein: dpm2; dolichol-phosphate mannosyltransferase subunit 3: dpm3 (119958716).
D-Ribose <=> D-Ribose 5-phosphate. ATP + D-Ribose <=> ADP + D-Ribose 5-phosphate (R01051, EC 2.7.1.15). Catalysed by ribokinase: rbks (119967045).
ADP-ribose <=> D-Ribose 5-phosphate. ADP-ribose + H2O <=> AMP + D-Ribose 5-phosphate (R01054, EC 3.6.1.13, 3.6.1.53). Catalysed by manganese-dependent ADP-ribose/CDP-alcohol diphosphatase: adprm (119953311); ADP-ribose diphosphatase / 8-oxo-dGDP phosphatase / ADP-D-ribose pyrophosphorylase: nudt5 (119973574).
Histamine <=> L-Histidine. L-Histidine <=> Histamine + CO2 (R01167, EC 4.1.1.22). Catalysed by histidine decarboxylase: hdc (119974209).
P1,P4-Bis(5'-guanosyl) tetraphosphate <=> GTP. P1,P4-Bis(5'-guanosyl) tetraphosphate + H2O <=> GTP + GMP (R01232, EC 3.6.1.17). Catalysed by bis(5'-nucleosidyl)-tetraphosphatase: nudt2.
2-Oxosuccinamate <=> Oxaloacetate. 2-Oxosuccinamate + H2O <=> Oxaloacetate + Ammonia (R00348, EC 3.5.1.3). Catalysed by omega-amidase: 119968854.
Acyl-[acyl-carrier protein] <=> trans-2,3-Dehydroacyl-[acyl-carrier protein]. Acyl-[acyl-carrier protein] + NADP+ <=> trans-2,3-Dehydroacyl-[acyl-carrier protein] + NADPH + H+ (R01404, EC 1.3.1.-). Catalysed by fatty acid synthase, animal type: fasn; mitochondrial enoyl-[acyl-carrier protein] reductase / trans-2-enoyl-CoA reductase: mecr.
D-Xylose <=> D-Xylonolactone. D-Xylose + NADP+ <=> D-Xylonolactone + NADPH + H+ (R01430, EC 1.1.1.179). Catalysed by dihydrodiol dehydrogenase / D-xylose 1-dehydrogenase (NADP): 119956645.
Cob(I)alamin <=> Cobamide coenzyme. ATP + Cob(I)alamin <=> Triphosphate + Cobamide coenzyme (R01492, EC 2.5.1.17). Catalysed by cob(I)alamin adenosyltransferase: mmab.
Deoxycytidine <=> dCMP. dCMP + H2O <=> Deoxycytidine + Orthophosphate (R01664, EC 3.1.3.5, 3.1.3.89). Catalysed by 5'-nucleotidase: nt5c2a, 119957314; 5'-deoxynucleotidase: hddc2; 5'-nucleotidase: 119969319.
Pyridoxal <=> 4-Pyridoxate. Pyridoxal + Oxygen + H2O <=> 4-Pyridoxate + Hydrogen peroxide (R01709, EC 1.2.3.1). Catalysed by aldehyde oxidase: 119958476.
Pyridoxal <=> Pyridoxamine. Pyridoxamine + H2O + Oxygen <=> Pyridoxal + Ammonia + Hydrogen peroxide (R01710, EC 1.4.3.5). Catalysed by pyridoxamine 5'-phosphate oxidase: pnpo.
Pyridoxal <=> Pyridoxine. Pyridoxine + Oxygen <=> Pyridoxal + Hydrogen peroxide (R01711, EC 1.4.3.5). Catalysed by pyridoxamine 5'-phosphate oxidase: pnpo.
(R)-S-Lactoylglutathione <=> (R)-Lactate. (R)-S-Lactoylglutathione + H2O <=> Glutathione + (R)-Lactate (R01736, EC 3.1.2.6). Catalysed by hydroxyacylglutathione hydrolase: hagh (119978971).
Sedoheptulose <=> Sedoheptulose 7-phosphate. ATP + Sedoheptulose <=> ADP + Sedoheptulose 7-phosphate (R01844, EC 2.7.1.14). Catalysed by sedoheptulokinase: shpk (119975140).
D-Glucosamine <=> D-Glucosamine 6-phosphate. ATP + D-Glucosamine <=> ADP + D-Glucosamine 6-phosphate (R01961, EC 2.7.1.1). Catalysed by hexokinase: hk2, 119965014, hk1.
Imidazole-4-acetaldehyde <=> Imidazole-4-acetate. Imidazole-4-acetaldehyde + NAD+ + H2O <=> Imidazole-4-acetate + NADH + H+ (R04065, EC 1.2.1.3). Catalysed by aldehyde dehydrogenase family 9 member A1: 119964866; aldehyde dehydrogenase family 7 member A1: aldh7a1.
Histamine <=> N-Methylhistamine. S-Adenosyl-L-methionine + Histamine <=> S-Adenosyl-L-homocysteine + N-Methylhistamine (R02155, EC 2.1.1.8). Catalysed by histamine N-methyltransferase: 119962081, 119962082, 119962083, 119962084, hnmt (119962085), 119962448.
N-Methylhistamine <=> Methylimidazole acetaldehyde. N-Methylhistamine + H2O + Oxygen <=> Methylimidazole acetaldehyde + Ammonia + Hydrogen peroxide (R04674, EC 1.4.3.4). Catalysed by monoamine oxidase: 119958431.
5alpha-Pregnane-3,20-dione <=> Progesterone. 5alpha-Pregnane-3,20-dione + NADP+ <=> Progesterone + NADPH + H+ (R02208, EC 1.3.1.22). Catalysed by 3-oxo-5-alpha-steroid 4-dehydrogenase 1: srd5a1; 3-oxo-5-alpha-steroid 4-dehydrogenase 3 / polyprenol reductase: srd5a3.
Prostaglandin H2 <=> Prostaglandin G2. Prostaglandin H2 + Acceptor + H2O <=> Prostaglandin G2 + Reduced acceptor (R00073, EC 1.14.99.1). Catalysed by prostaglandin-endoperoxide synthase 1: 119955839; prostaglandin-endoperoxide synthase 2: 119964709.
Prostaglandin G2 <=> Arachidonate. Arachidonate + 2 Oxygen <=> Prostaglandin G2 (R01590, EC 1.14.99.1). Catalysed by prostaglandin-endoperoxide synthase 1: 119955839; prostaglandin-endoperoxide synthase 2: 119964709.
Arachidonate <=> Phosphatidylcholine. Phosphatidylcholine + H2O <=> 1-Acyl-sn-glycero-3-phosphocholine + Arachidonate (R01317, EC 3.1.1.4). Catalysed by secretory phospholipase A2: pla2g12a, 119957827, 119957946, 119957997, 119958856; phospholipase B1, membrane-associated: 119962357, plb1; cytosolic phospholipase A2: 119956118, 119964711; calcium-independent phospholipase A2: pla2g6.
12(S)-HPETE <=> Hepoxilin A3 (R07039, EC 5.4.4.7). Catalysed by hydroperoxy icosatetraenoate dehydratase/isomerase: 119958417.
12(S)-HPETE <=> Hepoxilin B3 (R07040, EC 5.4.4.7). Catalysed by hydroperoxy icosatetraenoate dehydratase/isomerase: 119958417.
Prostaglandin H2 <=> Prostaglandin I2 (R02267, EC 5.3.99.4). Catalysed by prostacyclin synthase: ptgis (119969536).
Prostaglandin D2 <=> Prostaglandin H2. Prostaglandin H2 <=> Prostaglandin D2 (R02266, EC 5.3.99.2). Catalysed by prostaglandin-H2 D-isomerase: 119955689; prostaglandin-H2 D-isomerase / glutathione transferase: 119963514.
Thromboxane A2 <=> Prostaglandin H2. Prostaglandin H2 <=> Thromboxane A2 (R02268, EC 5.3.99.5). Catalysed by thromboxane-A synthase: tbxas1 (119954951).
Nicotinamide-beta-riboside <=> Nicotinamide. Nicotinamide-beta-riboside + Orthophosphate <=> Nicotinamide + alpha-D-Ribose 1-phosphate (R02294, EC 2.4.2.1). Catalysed by purine-nucleoside phosphorylase: pnp4a, pnp6.
Nicotinamide-beta-riboside <=> Nicotinamide D-ribonucleotide. Nicotinamide D-ribonucleotide + H2O <=> Nicotinamide-beta-riboside + Orthophosphate (R02323, EC 3.1.3.5). Catalysed by 5'-nucleotidase: nt5c2a, 119957314; 5'-nucleotidase: 119969319.
Nicotinamide D-ribonucleotide <=> NAD+. NAD+ + H2O <=> AMP + Nicotinamide D-ribonucleotide (R00103, EC 3.6.1.22, 3.6.1.9). Catalysed by ectonucleotide pyrophosphatase/phosphodiesterase family member 1/3: 119967378; NAD+ diphosphatase: nudt13, nudt12.
Nicotinamide D-ribonucleotide <=> NAD+. ATP + Nicotinamide D-ribonucleotide <=> Diphosphate + NAD+ (R00137, EC 2.7.7.1, 2.7.7.18). Catalysed by nicotinamide mononucleotide adenylyltransferase: nmnat1, nmnat2, nmnat3.
Nicotinamide D-ribonucleotide <=> Nicotinamide. Nicotinamide D-ribonucleotide + Diphosphate <=> Nicotinamide + 5-Phospho-alpha-D-ribose 1-diphosphate (R01271, EC 2.4.2.12). Catalysed by nicotinamide phosphoribosyltransferase: nampt1 (119954688), nampt2 (119973073).
Nicotinamide-beta-riboside <=> Nicotinamide D-ribonucleotide. ATP + Nicotinamide-beta-riboside <=> ADP + Nicotinamide D-ribonucleotide (R02324, EC 2.7.1.22). Catalysed by nicotinamide/nicotinate riboside kinase: mibp, 119970394.
Bilirubin <=> Bilirubin beta-diglucuronide. 2 UDP-glucuronate + Bilirubin <=> 2 UDP + Bilirubin beta-diglucuronide (R02389, EC 2.4.1.17). Catalysed by glucuronosyltransferase: 119955911, 119959365, 119975061, 119975065, 119975094.
Bilirubin <=> Biliverdin. Bilirubin + NAD+ <=> Biliverdin + NADH + H+ (R02391, EC 1.3.1.24). Catalysed by biliverdin reductase: blvra (119966318).
Bilirubin <=> Biliverdin. Bilirubin + NADP+ <=> Biliverdin + NADPH + H+ (R02393, EC 1.3.1.24). Catalysed by biliverdin reductase: blvra.
Cysteamine <=> Hypotaurine. Cysteamine + Oxygen <=> Hypotaurine (R02467, EC 1.13.11.19). Catalysed by cysteamine dioxygenase: 119979531.
Deoxycytidine <=> Deoxyuridine. Deoxycytidine + H2O <=> Deoxyuridine + Ammonia (R02485, EC 3.5.4.5). Catalysed by cytidine deaminase: 119956559.
Deoxyuridine <=> dUMP. ATP + Deoxyuridine <=> ADP + dUMP (R02099, EC 2.7.1.21). Catalysed by thymidine kinase: tk1, tk2.
Deoxyuridine <=> dUMP. dUMP + H2O <=> Deoxyuridine + Orthophosphate (R02102, EC 3.1.3.5, 3.1.3.89). Catalysed by 5'-nucleotidase: nt5c2a, 119957314; 5'-deoxynucleotidase: hddc2; 5'-nucleotidase: 119969319.
Deoxyuridine <=> Uracil. Deoxyuridine + Orthophosphate <=> Uracil + 2-Deoxy-D-ribose 1-phosphate (R02484, EC 2.4.2.4, 2.4.2.1). Catalysed by thymidine phosphorylase: tymp; purine-nucleoside phosphorylase: pnp4a, pnp6.
(R)-S-Lactoylglutathione <=> Methylglyoxal. (R)-S-Lactoylglutathione <=> Glutathione + Methylglyoxal (R02530, EC 4.4.1.5). Catalysed by lactoylglutathione lyase: glo1 (119966984).
Prostaglandin F2alpha <=> Prostaglandin E2. Prostaglandin F2alpha + NADP+ <=> Prostaglandin E2 + NADPH + H+ (R02581, EC 1.1.1.184, 1.1.1.189). Catalysed by carbonyl reductase 1: cbr1.
Prostaglandin E2 <=> Prostaglandin H2. Prostaglandin H2 <=> Prostaglandin E2 (R02265, EC 5.3.99.3). Catalysed by microsomal prostaglandin-E synthase 2: ptgesl (119955475); cytosolic prostaglandin-E synthase: ptges3a (119958127).
N-Trimethyl-2-aminoethylphosphonate <=> CMP-N-trimethyl-2-aminoethylphosphonate. CTP + N-Trimethyl-2-aminoethylphosphonate <=> Diphosphate + CMP-N-trimethyl-2-aminoethylphosphonate (R02590, EC 2.7.7.15). Catalysed by choline-phosphate cytidylyltransferase: pcyt1ba, 119975801.
CMP-N-trimethyl-2-aminoethylphosphonate <=> Diacylglyceryl-N-trimethyl-2-aminoethylphosphonate. CMP-N-trimethyl-2-aminoethylphosphonate + 1,2-Diacyl-sn-glycerol <=> CMP + Diacylglyceryl-N-trimethyl-2-aminoethylphosphonate (R04922, EC 2.7.8.2). Catalysed by choline/ethanolamine phosphotransferase: 119978213.
beta-D-Fructose 2,6-bisphosphate <=> beta-D-Fructose 6-phosphate. beta-D-Fructose 2,6-bisphosphate + H2O <=> beta-D-Fructose 6-phosphate + Orthophosphate (R02731, EC 3.1.3.46). Catalysed by 6-phosphofructo-2-kinase / fructose-2,6-biphosphatase 3: pfkfb3 (119973564); fructose-2,6-bisphosphatase: tigara (119973368).
beta-D-Fructose 6-phosphate <=> alpha-D-Glucose 6-phosphate. alpha-D-Glucose 6-phosphate <=> beta-D-Fructose 6-phosphate (R02740, EC 5.3.1.9). Catalysed by glucose-6-phosphate isomerase: gpib.
2-Deoxy-D-ribose 1-phosphate <=> 2-Deoxy-D-ribose 5-phosphate (R02749, EC 5.4.2.7). Catalysed by phosphoglucomutase / phosphopentomutase: 119962993.
2-Deoxy-D-ribose 5-phosphate <=> D-Glyceraldehyde 3-phosphate. 2-Deoxy-D-ribose 5-phosphate <=> D-Glyceraldehyde 3-phosphate + Acetaldehyde (R01066, EC 4.1.2.4). Catalysed by deoxyribose-phosphate aldolase: dera (119973305).
2-Deoxy-D-ribose 5-phosphate <=> Deoxyribose. 2-Deoxy-D-ribose 5-phosphate + ADP <=> Deoxyribose + ATP (R02750, EC 2.7.1.15). Catalysed by ribokinase: rbks.
(3R)-3-Hydroxyacyl-[acyl-carrier protein] <=> trans-2,3-Dehydroacyl-[acyl-carrier protein]. (3R)-3-Hydroxyacyl-[acyl-carrier protein] <=> trans-2,3-Dehydroacyl-[acyl-carrier protein] + H2O (R10208, EC 4.2.1.-). Catalysed by 3-hydroxyacyl-thioester dehydratase, animal type: 119973055.
P1,P4-Bis(5'-xanthosyl) tetraphosphate <=> XTP. P1,P4-Bis(5'-xanthosyl) tetraphosphate + H2O <=> XTP + Xanthosine 5'-phosphate (R02805, EC 3.6.1.17). Catalysed by bis(5'-nucleosidyl)-tetraphosphatase: nudt2.
XTP <=> Xanthosine 5'-phosphate. XTP + H2O <=> Xanthosine 5'-phosphate + Diphosphate (R02720, EC 3.6.1.66). Catalysed by XTP/dITP diphosphohydrolase: itpa.
21-Deoxycortisol <=> Cortisol. 21-Deoxycortisol + [Reduced NADPH---hemoprotein reductase] + Oxygen <=> Cortisol + [Oxidized NADPH---hemoprotein reductase] + H2O (R02838, EC 1.14.14.16). Catalysed by steroid 21-monooxygenase: cyp21a2.
5-Hydroxyindoleacetaldehyde <=> Serotonin. Serotonin + H2O + Oxygen <=> 5-Hydroxyindoleacetaldehyde + Ammonia + Hydrogen peroxide (R02908, EC 1.4.3.4). Catalysed by monoamine oxidase: 119958431.
Leukotriene B4 <=> Leukotriene A4. Leukotriene A4 + H2O <=> Leukotriene B4 (R03057, EC 3.3.2.6). Catalysed by leukotriene-A4 hydrolase: lta4h (119973226).
Leukotriene A4 <=> 5(S)-HPETE. 5(S)-HPETE <=> Leukotriene A4 + H2O (R03058, EC 1.13.11.34). Catalysed by arachidonate 5-lipoxygenase: alox5a (119956246), 119958308.
5(S)-HPETE <=> Arachidonate. Arachidonate + Oxygen <=> 5(S)-HPETE (R01595, EC 1.13.11.34). Catalysed by arachidonate 5-lipoxygenase: alox5a, 119958308.
5(S)-HPETE <=> 5(S)-HETE. 2 Glutathione + 5(S)-HPETE <=> Glutathione disulfide + 5(S)-HETE + H2O (R07034, EC 1.11.1.12). Catalysed by phospholipid-hydroperoxide glutathione peroxidase: 119952952.
Leukotriene C4 <=> Leukotriene A4. Leukotriene A4 + Glutathione <=> Leukotriene C4 (R03059, EC 4.4.1.20). Catalysed by leukotriene-C4 synthase: ltc4s (119965437).
3-Mercaptolactate <=> Mercaptopyruvate. 3-Mercaptolactate + NAD+ <=> Mercaptopyruvate + NADH + H+ (R03104, EC 1.1.1.27). Catalysed by L-lactate dehydrogenase: ldhbb, 119971980, 119973280.
N-Formyl-L-aspartate <=> L-Aspartate. N-Formyl-L-aspartate + H2O <=> Formate + L-Aspartate (R00526, EC 3.5.1.15). Catalysed by aspartoacylase: aspa.
4-Trimethylammoniobutanal <=> 4-Trimethylammoniobutanoate. 4-Trimethylammoniobutanal + NAD+ + H2O <=> 4-Trimethylammoniobutanoate + NADH + H+ (R03283, EC 1.2.1.3, 1.2.1.47). Catalysed by aldehyde dehydrogenase family 9 member A1: 119964866; aldehyde dehydrogenase family 7 member A1: aldh7a1.
Pseudouridine <=> Pseudouridine 5'-phosphate. ATP + Pseudouridine <=> ADP + Pseudouridine 5'-phosphate (R03315, EC 2.7.1.83). Catalysed by pseudouridylate synthase / pseudouridine kinase: 119955085.
D-myo-Inositol 1,3-bisphosphate <=> Inositol 1-phosphate. D-myo-Inositol 1,3-bisphosphate + H2O <=> Inositol 1-phosphate + Orthophosphate (R03330, EC 3.1.3.64). Catalysed by myotubularin: mtm1.
Protein lysine <=> Procollagen 5-hydroxy-L-lysine. Protein lysine + 2-Oxoglutarate + Oxygen <=> Procollagen 5-hydroxy-L-lysine + Succinate + CO2 (R03376, EC 1.14.11.4). Catalysed by procollagen-lysine,2-oxoglutarate 5-dioxygenase 1: plod1a (119979582); procollagen-lysine,2-oxoglutarate 5-dioxygenase 2: plod2 (119975517).
5-Phosphooxy-L-lysine <=> L-2-Aminoadipate 6-semialdehyde. 5-Phosphooxy-L-lysine + H2O <=> L-2-Aminoadipate 6-semialdehyde + Ammonia + Orthophosphate (R10270, EC 4.2.3.134). Catalysed by 5-phosphonooxy-L-lysine phospho-lyase: phykpl (119965256).
1-(1-Alkenyl)-sn-glycero-3-phosphoethanolamine <=> sn-Glycero-3-phosphoethanolamine. 1-(1-Alkenyl)-sn-glycero-3-phosphoethanolamine + H2O <=> Aldehyde + sn-Glycero-3-phosphoethanolamine (R03415, EC 3.3.2.2). Catalysed by alkenylglycerophosphocholine hydrolase: tmem86a (119971720).
N6,N6,N6-Trimethyl-L-lysine <=> (3S)-3-Hydroxy-N6,N6,N6-trimethyl-L-lysine. N6,N6,N6-Trimethyl-L-lysine + 2-Oxoglutarate + Oxygen <=> (3S)-3-Hydroxy-N6,N6,N6-trimethyl-L-lysine + Succinate + CO2 (R03451, EC 1.14.11.8). Catalysed by trimethyllysine dioxygenase: tmlhe (119952424).
1D-myo-Inositol 3,4,5,6-tetrakisphosphate <=> 1D-myo-Inositol 1,3,4,5,6-pentakisphosphate. ATP + 1D-myo-Inositol 3,4,5,6-tetrakisphosphate <=> ADP + 1D-myo-Inositol 1,3,4,5,6-pentakisphosphate (R03479, EC 2.7.1.134). Catalysed by inositol-1,3,4-trisphosphate 5/6-kinase / inositol-tetrakisphosphate 1-kinase: itpk1a, 119957964.
Phylloquinone <=> Vitamin K1 epoxide. Phylloquinone + Oxidized dithiothreitol + H2O <=> Vitamin K1 epoxide + Dithiothreitol (R03511, EC 1.17.4.4). Catalysed by vitamin-K-epoxide reductase (warfarin-sensitive): 119974830.
Vitamin K1 epoxide <=> Phylloquinol. Gla protein + Vitamin K1 epoxide + H2O <=> Gla protein precursor + Phylloquinol + CO2 + Oxygen (R05144, EC 4.1.1.90). Catalysed by vitamin K-dependent gamma-carboxylase: ggcx (119957436).
2-Hydroxyglutarate <=> 2-Oxoglutarate. 2-Hydroxyglutarate + FAD <=> 2-Oxoglutarate + FADH2 (R03534, EC 1.1.99.2). Catalysed by 2-hydroxyglutarate dehydrogenase: l2hgdh (119953746).
Carbamate <=> Carbamoyl phosphate. ATP + Carbamate <=> ADP + Carbamoyl phosphate (R01395, EC 6.3.5.5). Catalysed by carbamoyl-phosphate synthase / aspartate carbamoyltransferase / dihydroorotase: cad.
L-Selenocysteine <=> L-Alanine + Hydrogen selenide. L-Selenocysteine + Reduced acceptor <=> Hydrogen selenide + L-Alanine + Acceptor (R03599, EC 4.4.1.16). Catalysed by selenocysteine lyase: scly (119976024).
Hydrogen selenide <=> Selenophosphoric acid. ATP + Hydrogen selenide + H2O <=> AMP + Selenophosphoric acid + Orthophosphate (R03595, EC 2.7.9.3). Catalysed by selenide, water dikinase: sephs1 (119973582).
Selenophosphoric acid <=> L-Selenocysteinyl-tRNA(Sec). O-Phosphoseryl-tRNA(Sec) + Selenophosphoric acid + H2O <=> L-Selenocysteinyl-tRNA(Sec) + 2 Orthophosphate (R08224, EC 2.9.1.2). Catalysed by O-phospho-L-seryl-tRNASec:L-selenocysteinyl-tRNA synthase: sepsecs (119963018).
Linoleate <=> Phosphatidylcholine. Phosphatidylcholine + H2O <=> 1-Acyl-sn-glycero-3-phosphocholine + Linoleate (R07064, EC 3.1.1.4). Catalysed by secretory phospholipase A2: pla2g12a, 119957827, 119957946, 119957997, 119958856; phospholipase B1, membrane-associated: 119962357, plb1; cytosolic phospholipase A2: 119956118, 119964711; calcium-independent phospholipase A2: pla2g6.
Glutaminyl-tRNA <=> L-Glutamine. ATP + L-Glutamine + tRNA(Gln) <=> AMP + Diphosphate + Glutaminyl-tRNA (R03652, EC 6.1.1.18). Catalysed by glutaminyl-tRNA synthetase: qars1 (119973622).
L-Dopachrome <=> 5,6-Dihydroxyindole-2-carboxylate (R03673, EC 5.3.3.12). Catalysed by dopachrome tautomerase: dct (119977720).
5,6-Dihydroxyindole-2-carboxylate <=> 5,6-Indolequinone-2-carboxylic acid. 2 5,6-Dihydroxyindole-2-carboxylate + Oxygen <=> 2 5,6-Indolequinone-2-carboxylic acid + 2 H2O (R08965, EC 1.14.18.-). Catalysed by tyrosinase-related protein 1: 119970165.
Aminoacetone <=> Methylglyoxal. Aminoacetone + H2O + Oxygen <=> Methylglyoxal + Ammonia + Hydrogen peroxide (R02529, EC 1.4.3.4). Catalysed by monoamine oxidase: 119958431.
Linoleoyl-CoA <=> gamma-Linolenoyl-CoA. Linoleoyl-CoA + 2 Ferrocytochrome b5 + Oxygen + 2 H+ <=> gamma-Linolenoyl-CoA + 2 Ferricytochrome b5 + 2 H2O (R03814, EC 1.14.19.3). Catalysed by acyl-CoA 6-desaturase (Delta-6 desaturase): 119971718.
Tryparedoxin <=> Tryparedoxin disulfide. 2'-Deoxyribonucleoside diphosphate + Tryparedoxin disulfide + H2O <=> Ribonucleoside diphosphate + Tryparedoxin (R08363, EC 1.17.4.1). Catalysed by ribonucleoside-diphosphate reductase subunit M1: rrm1; ribonucleoside-diphosphate reductase subunit M2: rrm2l, rrm2.
Protein lysine <=> Protein N6-methyl-L-lysine. Protein lysine + S-Adenosyl-L-methionine <=> Protein N6-methyl-L-lysine + S-Adenosyl-L-homocysteine (R03875, EC 2.1.1.354, 2.1.1.355, 2.1.1.356, 2.1.1.357, 2.1.1.359, 2.1.1.360, 2.1.1.361, 2.1.1.364, 2.1.1.367, 2.1.1.370, 2.1.1.371, 2.1.1.60). Catalysed by [histone H3]-lysine9 N-methyltransferase (ecotropic virus integration site 1 protein): mecom (119976018); [histone H3]-lysine4 N-trimethyltransferase ASH1L: ash1l (119958620); [histone H3]-lysine4 N-trimethyltransferase MLL1: kmt2a (119953927); [histone H3]-lysine4 N-trimethyltransferase MLL3: kmt2ca (119966547); [histone H3]-lysine4 N-trimethyltransferase MLL5: kmt2e (119973446); [histone H3]-lysine9 N-trimethyltransferase SUV39H: 119973593; [histone H3]-lysine9 N-trimethyltransferase EHMT: ehmt1b (119955418), 119975701; [histone H3]-lysine4 N-trimethyltransferase SETD1: setd1ba (119961958); [histone H3]-lysine36 N-trimethyltransferase: setd2 (119972360); [histone H3]-lysine36 N-dimethyltransferase NSD2: nsd2 (119963933); [histone H3]-lysine4 N-dimethyltransferase / [histone H3]-lysine27 N-dimethyltransferase: nsd3 (119957466); [histone H3]-lysine4/36 N-trimethyltransferase SMYD: 119963864, smyd2a (119973422), smyd3 (119975692); [histone H3]-lysine79 N-trimethyltransferase: dot1l (119953113); [histone H4]-lysine20 N-methyltransferase SETD8: kmt5aa (119967509); [histone H3]-lysine27 N-trimethyltransferase EZH2: 119954064, ezh2 (119966305); [histone H3]-lysine4 N-methyltransferase: setd7 (119963405); [histone H3]-lysine9 N-trimethyltransferase PRDM2: 119979752; [histone H3]-lysine36 N-dimethyltransferase SETMAR: setmar (119973140); [histone H3]-lysine36 N-dimethyltransferase NSD1: 119965109; calmodulin-lysine N-methyltransferase: camkmt (119974492); [histone H4]-lysine20 N-methyltransferase PRDM6: prdm6 (119970417); [histone H3]-lysine9 N-methyltransferase: prdm16 (119950820).
Protein N6-methyl-L-lysine <=> Protein N6,N6-dimethyl-L-lysine. S-Adenosyl-L-methionine + Protein N6-methyl-L-lysine <=> S-Adenosyl-L-homocysteine + Protein N6,N6-dimethyl-L-lysine (R04866, EC 2.1.1.354, 2.1.1.355, 2.1.1.356, 2.1.1.357, 2.1.1.359, 2.1.1.360, 2.1.1.362, 2.1.1.370, 2.1.1.371, 2.1.1.60). Catalysed by [histone H3]-lysine4 N-trimethyltransferase ASH1L: ash1l; [histone H3]-lysine4 N-trimethyltransferase MLL1: kmt2a; [histone H3]-lysine4 N-trimethyltransferase MLL3: kmt2ca; [histone H3]-lysine4 N-trimethyltransferase MLL5: kmt2e; [histone H3]-lysine9 N-trimethyltransferase SUV39H: 119973593; [histone H3]-lysine9 N-trimethyltransferase EHMT: ehmt1b, 119975701; [histone H3]-lysine4 N-trimethyltransferase SETD1: setd1ba; [histone H3]-lysine36 N-trimethyltransferase: setd2; [histone H3]-lysine36 N-dimethyltransferase NSD2: nsd2; [histone H3]-lysine4 N-dimethyltransferase / [histone H3]-lysine27 N-dimethyltransferase: nsd3; [histone H3]-lysine4/36 N-trimethyltransferase SMYD: 119963864, smyd2a, smyd3; [histone H3]-lysine79 N-trimethyltransferase: dot1l; [histone H4]-N-methyl-L-lysine20 N-methyltransferase: 119956401, kmt5b (119971901); [histone H3]-lysine27 N-trimethyltransferase EZH2: 119954064, ezh2; [histone H3]-lysine9 N-trimethyltransferase PRDM2: 119979752; [histone H3]-lysine36 N-dimethyltransferase SETMAR: setmar; [histone H3]-lysine36 N-dimethyltransferase NSD1: 119965109; calmodulin-lysine N-methyltransferase: camkmt.
Protein N6,N6-dimethyl-L-lysine <=> Protein N6,N6,N6-trimethyl-L-lysine. S-Adenosyl-L-methionine + Protein N6,N6-dimethyl-L-lysine <=> S-Adenosyl-L-homocysteine + Protein N6,N6,N6-trimethyl-L-lysine (R04867, EC 2.1.1.354, 2.1.1.355, 2.1.1.356, 2.1.1.359, 2.1.1.360, 2.1.1.60). Catalysed by [histone H3]-lysine4 N-trimethyltransferase ASH1L: ash1l; [histone H3]-lysine4 N-trimethyltransferase MLL1: kmt2a; [histone H3]-lysine4 N-trimethyltransferase MLL3: kmt2ca; [histone H3]-lysine4 N-trimethyltransferase MLL5: kmt2e; [histone H3]-lysine9 N-trimethyltransferase SUV39H: 119973593; [histone H3]-lysine9 N-trimethyltransferase EHMT: ehmt1b, 119975701; [histone H3]-lysine4 N-trimethyltransferase SETD1: setd1ba; [histone H3]-lysine36 N-trimethyltransferase: setd2; [histone H3]-lysine36 N-dimethyltransferase NSD2: nsd2; [histone H3]-lysine4 N-dimethyltransferase / [histone H3]-lysine27 N-dimethyltransferase: nsd3; [histone H3]-lysine4/36 N-trimethyltransferase SMYD: 119963864, smyd2a, smyd3; [histone H3]-lysine79 N-trimethyltransferase: dot1l; [histone H3]-lysine27 N-trimethyltransferase EZH2: 119954064, ezh2; [histone H3]-lysine9 N-trimethyltransferase PRDM2: 119979752; [histone H3]-lysine36 N-dimethyltransferase NSD1: 119965109; calmodulin-lysine N-methyltransferase: camkmt.

Name of this pathway: Metabolic pathways - Scyliorhinus canicula (smaller spotted catshark)
KEGG pathway scau01100
